Cardiolipin Biosynthesis CL(18:1(11Z)/22:0/22:1(13Z)/22:1(13Z)) (SMP0081900, PW082916)

Organism: Arabidopsis thaliana
Category: Metabolic

Steps:
1. NADH + Dihydroxyacetone phosphate + Hydrogen Ion => NAD + Glycerol 3-phosphate; catalysed by Glycerol-3-phosphate dehydrogenase [NAD(+)], chloroplastic (DHAPRD)
2. Glycerol 3-phosphate + cis-Vaccenoyl-CoA => Coenzyme A + LPA(18:1(11Z)/0:0); catalysed by glycerol-3-phosphate acyltransferase 1 (GPAT1)
3. Docosanoyl-CoA + LPA(18:1(11Z)/0:0) => PA(18:1(11Z)/22:0) + Coenzyme A; catalysed by 1-acyl-sn-glycerol-3-phosphate acyltransferase 3 (LPAT3)
4. Transport: PA(18:1(11Z)/22:0) [Mitochondrial Outer Membrane] => PA(18:1(11Z)/22:0) [Mitochondrial Inner Membrane]
5. PA(18:1(11Z)/22:0) + Cytidine triphosphate => CDP-DG(18:1(11Z)/22:0) + Pyrophosphate; catalysed by Phosphatidate cytidylyltransferase 1 (CDS1); EC 2.7.7.41
6. CDP-DG(18:1(11Z)/22:0) + Glycerol 3-phosphate => Cytidine monophosphate + PGP(18:1(11Z)/22:0); catalysed by CDP-diacylglycerol--glycerol-3-phosphate 3-phosphatidyltransferase 1, chloroplastic (PGP1); EC 2.7.8.5
7. Water + PGP(18:1(11Z)/22:0) => PG(18:1(11Z)/22:0) + Phosphate; catalysed by Putative dual specificity protein phosphatase DSP8 (AT2G35680)
8. CDP-DG(22:1(13Z)/22:1(13Z)) + PG(18:1(11Z)/22:0) => Cytidine monophosphate + CL(18:1(11Z)/22:0/22:1(13Z)/22:1(13Z)); catalysed by Cardiolipin synthase (CMP-forming), mitochondrial (CLS)

Linked pathways:
Glycolysis via Dihydroxyacetone phosphate

Proteins:
Cardiolipin synthase (CMP-forming), mitochondrial (CLS, Q93YW7); Phosphatidate cytidylyltransferase 1 (CDS1, O04928); 1-acyl-sn-glycerol-3-phosphate acyltransferase 3 (LPAT3, Q9SYC8); Putative dual specificity protein phosphatase DSP8 (AT2G35680, Q9ZQP1); glycerol-3-phosphate acyltransferase 1 (GPAT1, Q9SHJ5); CDP-diacylglycerol--glycerol-3-phosphate 3-phosphatidyltransferase 1, chloroplastic (PGP1, O80952); Glycerol-3-phosphate dehydrogenase [NAD(+)] 1, chloroplastic (DHAPRD, Q9SCX9)

Metabolites:
CDP-DG(18:1(11Z)/22:0); CDP-DG(22:1(13Z)/22:1(13Z)); CL(18:1(11Z)/22:0/22:1(13Z)/22:1(13Z)); Coenzyme A; Cytidine monophosphate; Cytidine triphosphate; Dihydroxyacetone phosphate; Docosanoyl-CoA; Glycerol 3-phosphate; Hydrogen Ion; LPA(18:1(11Z)/0:0); NAD; NADH; PA(18:1(11Z)/22:0); PG(18:1(11Z)/22:0); PGP(18:1(11Z)/22:0); Phosphate; Pyrophosphate; Water; cis-Vaccenoyl-CoA

Description:
Cardiolipin (CL) is an important component of the inner mitochondrial membrane, and it is essential for the optimal function of numerous enzymes that are involved in mitochondrial energy metabolism (Wikipedia). Cardiolipin biosynthesis occurs mainly in the mitochondria. All membrane-localized enzymes are coloured dark green in the image. First, dihydroxyacetone phosphate (or glycerone phosphate) from glycolysis is used by the chloroplastic enzyme glycerol-3-phosphate dehydrogenase [NAD(+)] to synthesize sn-glycerol 3-phosphate. Second, the mitochondrial enzyme glycerol-3-phosphate acyltransferase esterifies an acyl-group to the sn-1 position of sn-glycerol 3-phosphate to form 1-acyl-sn-glycerol 3-phosphate (lysophosphatidic acid or LPA). Third, the enzyme 1-acyl-sn-glycerol-3-phosphate acyltransferase converts LPA into phosphatidic acid (PA or 1,2-diacyl-sn-glycerol 3-phosphate) by esterifying an acyl-group to the sn-2 position of the glycerol backbone. PA is then transferred to the inner mitochondrial membrane to continue cardiolipin synthesis. Fourth, magnesium-dependent phosphatidate cytidylyltransferase catalyzes the conversion of PA into CDP-diacylglycerol. Fifth, CDP-diacylglycerol--glycerol-3-phosphate 3-phosphatidyltransferase synthesizes phosphatidylglycerophosphate (PGP). Sixth, phosphatidylglycerophosphatase and protein-tyrosine phosphatase dephosphorylates PGP to form phosphatidylglycerol (PG). Last, cardiolipin synthase catalyzes the synthesis of cardiolipin by transferring a phosphatidyl group from a second CDP-diacylglycerol to PG. It requires a divalent metal cation cofactor.